Generated by homology with MetaCyc database (JunGeng/Microbiota-D3): nicotine biosynthesis
Organism: Acidaminococcus fermentans DSM 20731
3 reactions and 3 genes.

reaction | equation | compartment | EC | gene rule | PMID
L-ASPARTATE-OXID-RXN: L-aspartate oxidase | L-aspartate + oxygen -> hydrogen peroxide + 2-iminosuccinate + H+ | system | 1.4.3.16 | nadB [WP_012938301.1] | -
QUINOLINATE-SYNTHA-RXN: quinolinate synthase | glycerone phosphate + 2-iminosuccinate -> phosphate + quinolinate + 2 H2O | system | 2.5.1.72 | nadA [WP_012938300.1] | -
QUINOPRIBOTRANS-RXN: quinolinate phosphoribosyl transferase (decarboxylating);quinolinate phosphoribosyltransferase (decarboxylating);nicotinate-nucleotide pyrophosphorylase | 2 H+ + 5-phospho-alpha-D-ribose 1-diphosphate + quinolinate -> CO2 + beta-nicotinate D-ribonucleotide + diphosphate | system | 2.4.2.19 | nadC [WP_012938302.1] | -

Genes: nadB, nadC, nadA